Purine synthesis in an organism or community that the file does not name
Subsystem of panAcinetobacter (opencobra/cobratoolbox), a genome-scale metabolic model of an organism or community that the file does not name. It holds 12 reactions and 12 genes.

reaction | equation | compartment | EC | gene rule | PMID
adenylsuccinate lyase | N6-(1,2-Dicarboxyethyl)-AMP <-> AMP + Fumarate | cytosol | 4.3.2.2 | 480119.5.peg.2767 | -
adenylosuccinate lyase | (S)-2-[5-Amino-1-(5-phospho-D-ribosyl)imidazole-4-carboxamido]succinate <-> 5-Amino-1-(5-Phospho-D-ribosyl)imidazole-4-carboxamide + Fumarate | cytosol | 4.3.2.2 | 480119.5.peg.2767 | -
Phosphoribosylaminoimidazolecarboxamide Formyltransferase | 10-Formyltetrahydrofolate + 5-Amino-1-(5-Phospho-D-ribosyl)imidazole-4-carboxamide <-> 5-Formamido-1-(5-phospho-D-ribosyl)imidazole-4-carboxamide + 5,6,7,8-Tetrahydrofolate | cytosol | 2.1.2.3 | 480119.5.peg.2438 | -
IMP Cyclohydrolase | Water + IMP <-> 5-Formamido-1-(5-phospho-D-ribosyl)imidazole-4-carboxamide | cytosol | 2.1.2.3, 3.5.4.10 | 480119.5.peg.2438 | -
Glutamine Phosphoribosyldiphosphate Amidotransferase | L-glutamine + Water + 5-Phospho-alpha-D-ribose 1-diphosphate -> L-glutamate + Diphosphate + 5-Phospho-beta-D-ribosylamine | cytosol | 2.4.2.14 | 480119.5.peg.2518 | -
phosphoribosylglycinamide synthetase | ATP + Glycine + 5-Phospho-beta-D-ribosylamine -> ADP + N1-(5-Phospho-D-ribosyl)glycinamide + proton + hydrogenphosphate | cytosol | - | 480119.5.peg.2439 | -
phosphoribosylglycinamide formyltransferase, irreversible | 10-Formyltetrahydrofolate + N1-(5-Phospho-D-ribosyl)glycinamide -> N2-Formyl-N1-(5-phospho-D-ribosyl)glycinamide + proton + 5,6,7,8-Tetrahydrofolate | cytosol | - | 480119.5.peg.1659 or 480119.5.peg.2910 | -
Phosphoribosylformylglycinamidine Synthase | ATP + N2-Formyl-N1-(5-phospho-D-ribosyl)glycinamide + L-glutamine + Water -> ADP + 2-(Formamido)-N1-(5-phospho-D-ribosyl)acetamidine + L-glutamate + proton + hydrogenphosphate | cytosol | 6.3.5.3 | 480119.5.peg.2887 | -
phosphoribosylaminoimidazole synthase | ATP + 2-(Formamido)-N1-(5-phospho-D-ribosyl)acetamidine -> ADP + 5-amino-1-(5-phospho-D-ribosyl)imidazole + 2 proton + hydrogenphosphate | cytosol | 6.3.3.1 | 480119.5.peg.2909 | -
Phosphoribosylaminoimidazole carboxylase | 5-amino-1-(5-phospho-D-ribosyl)imidazole + ATP + Bicarbonate -> 5-amino-1-(5-phospho-D-ribosyl)imidazole-4-carboxylate + ADP + proton + hydrogenphosphate | cytosol | - | 480119.5.peg.49 or 480119.5.peg.50 | -
phosphoribosylaminoimidazolesuccinocarboxamide synthase | 5-amino-1-(5-phospho-D-ribosyl)imidazole-4-carboxylate + L-aspartate + ATP -> (S)-2-[5-Amino-1-(5-phospho-D-ribosyl)imidazole-4-carboxamido]succinate + ADP + proton + hydrogenphosphate | cytosol | 6.3.2.6 | 480119.5.peg.3731 | -
GAR transformylase-T | ATP + Formate + N1-(5-Phospho-D-ribosyl)glycinamide -> ADP + N2-Formyl-N1-(5-phospho-D-ribosyl)glycinamide + proton + hydrogenphosphate | cytosol | 2.1.2, 2.1.2.- | g.1744.peg.516 | -